One subsystem of universe_grampos (cdanielmachado/carveme), a genome-scale metabolic model of an organism or community that the file does not name: 183 reactions.
The model file names no subsystems; reactions are grouped by the subsystem or pathway that their identifiers have in BiGG, VMH, KEGG or MetaCyc, so a group may be only a fragment of its pathway.

reaction | equation | compartment | EC | gene rule | PMID
1 3 Diaminopropane transport via diffusion  extracellular to periplasm | 1 3 Diaminopropane [extracellular space] ⇌ 1 3 Diaminopropane [periplasm] | several | - | - | -
1,3-propanediol transporter via diffusion (extracellular to periplasm) | 1,3-Propanediol [extracellular space] ⇌ 1,3-Propanediol [periplasm] | several | - | - | -
1,4-alpha-D-glucan transport via diffusion (extracellular to periplasm) irreversible | 1,4-alpha-D-glucan [extracellular space] → 1,4-alpha-D-glucan [periplasm] | several | 2.4.1.161 | - | -
2 5 diketo D gluconate transport via diffusion  extracellular to periplasm | 2,5-diketo-D-gluconate [extracellular space] ⇌ 2,5-diketo-D-gluconate [periplasm] | several | - | - | -
Ketogluconate transport via diffusion  extracellular to periplasm | 2-Dehydro-D-gluconate [extracellular space] ⇌ 2-Dehydro-D-gluconate [periplasm] | several | - | - | -
2-oxobutanoate transport via diffusion (extracellular to periplasm) | 2-Oxobutanoate [extracellular space] ⇌ 2-Oxobutanoate [periplasm] | several | - | - | -
DHCINM transport via diffusion  extracellular to periplasm | 3,4-Dihydroxy-trans-cinnamate [extracellular space] ⇌ 3,4-Dihydroxy-trans-cinnamate [periplasm] | several | - | - | -
3 4 Dihydroxy L phenylalanine transport | 3,4-Dihydroxy-L-phenylalanine [extracellular space] ⇌ 3,4-Dihydroxy-L-phenylalanine [periplasm] | several | - | - | -
3-methylbutanoic acid transport via diffusion (extracellular to periplasm) | 3-Methylbutanoic acid [extracellular space] ⇌ 3-Methylbutanoic acid [periplasm] | several | - | - | -
3OXOADPt LPAREN ex RPAREN | 3-Oxoadipate [extracellular space] ⇌ 3-Oxoadipate [periplasm] | several | - | - | -
Protocatechuate outher membrane transport | 3,4-Dihydroxybenzoate [extracellular space] ⇌ 3,4-Dihydroxybenzoate [periplasm] | several | - | - | -
P-aminobenzoyl glutamate transport via diffusion (extracellular to periplasm) | 4-aminobenzoyl-glutamate [extracellular space] ⇌ 4-aminobenzoyl-glutamate [periplasm] | several | - | - | -
4-hydroxybenzaldehyde transport via diffusion (extracellular to periplasm) | 4-Hydroxybenzaldehyde [extracellular space] ⇌ 4-Hydroxybenzaldehyde [periplasm] | several | - | - | -
4-Hydroxybenzoate transport (extracellular) | 4-Hydroxybenzoate [extracellular space] ⇌ 4-Hydroxybenzoate [periplasm] | several | - | - | -
Cis 4 hydroxy L proline transport  extracellular | Cis 4 Hydroxy D proline [extracellular space] ⇌ Cis 4 Hydroxy D proline [periplasm] | several | - | - | -
Trans 4 hydroxy L proline transport  extracellular | Trans 4 Hydroxy L proline [extracellular space] ⇌ Trans 4 Hydroxy L proline [periplasm] | several | - | - | -
4 Hydroxypentanoate transport via diffusion | 4 Hydroxypentanoate [extracellular space] ⇌ 4 Hydroxypentanoate [periplasm] | several | - | - | -
4 Oxopentanoate transport via diffusion | 4 Oxopentanoate [extracellular space] ⇌ 4 Oxopentanoate [periplasm] | several | - | - | -
D amino valeric acid transport via diffusion  extracellular to periplasm | 5-Aminopentanoate [extracellular space] ⇌ 5-Aminopentanoate [periplasm] | several | - | - | -
L oxoproline transport via diffusion  extracellular | 5-Oxoproline [extracellular space] ⇌ 5-Oxoproline [periplasm] | several | - | - | -
6 acetylthiohexanoic acid transport via diffusion  extracellular to periplasm | 6 acetylthiohexanoic acid [extracellular space] → 6 acetylthiohexanoic acid [periplasm] | several | - | - | -
Nicotinic acid transport | 6-Hydroxynicotinate [extracellular space] ⇌ 6-Hydroxynicotinate [periplasm] | several | - | - | -
N-acetylneuraminate transport via diffusion (extracellular to periplasm) | N-Acetylneuraminate [extracellular space] ⇌ N-Acetylneuraminate [periplasm] | several | - | - | -
Acetoin transpor  external | R Acetoin [extracellular space] ⇌ R Acetoin [periplasm] | several | - | - | -
Adenosine transport via diffusion (extracellular to periplasm) | Adenosine [extracellular space] ⇌ Adenosine [periplasm] | several | - | - | -
Copper  Ag  transport via diffusion  extracellular to periplasm | Silver [extracellular space] ⇌ Silver [periplasm] | several | - | - | -
Ai2 transport, outer membrane | (2R,4S)-2-methyl-2,3,3,4-tetrahydroxytetrahydrofuran [extracellular space] ⇌ (2R,4S)-2-methyl-2,3,3,4-tetrahydroxytetrahydrofuran [periplasm] | several | - | - | -
L Alaninylhistidine transport via diffusion  extracellular to periplasm | L alaninylhistidine [extracellular space] ⇌ L alaninylhistidine [periplasm] | several | - | - | -
L Alaninylleucine transport via diffusion  extracellular to periplasm | L alaninylleucine [extracellular space] ⇌ L alaninylleucine [periplasm] | several | - | - | -
L Alaninylthreonine transport via diffusion  extracellular to periplasm | L alaninylthreonine [extracellular space] ⇌ L alaninylthreonine [periplasm] | several | - | - | -
L Alaninyltryptophan transport via diffusion  extracellular to periplasm | L alaninyltryptophan [extracellular space] ⇌ L alaninyltryptophan [periplasm] | several | - | - | -
Ampicilin transport  extracellular | Ampicillin [extracellular space] ⇌ Ampicillin [periplasm] | several | - | - | -
Arsenate transporter (extracellular to periplasm) | Arsenate [extracellular space] ⇌ Arsenate [periplasm] | several | - | - | -
Beta alanyl L alanine transport via diffusion  extracellular to periplasm | Beta alanylL alanine [extracellular space] ⇌ Beta alanylL alanine [periplasm] | several | - | - | -
Beta alanyl beta alanine transport via diffusion  extracellular to periplasm | Beta alanyl beta alanine [extracellular space] ⇌ Beta alanyl beta alanine [periplasm] | several | - | - | -
Beta alanyl L glycine transport via diffusion  extracellular to periplasm | Beta alanylL glycine [extracellular space] ⇌ Beta alanylL glycine [periplasm] | several | - | - | -
L Histidinylglycine transport via diffusion  extracellular to periplasm | Beta alanylL leucine [extracellular space] ⇌ Beta alanylL leucine [periplasm] | several | - | - | -
Biliverdin transport via diffusion  extracellular to periplasm | Biliverdin cytosol [extracellular space] ⇌ Biliverdin cytosol [periplasm] | several | - | - | -
Beta Alaninamide transport via diffusion  extracellular to periplasm | Beta Alaninamide [extracellular space] ⇌ Beta Alaninamide [periplasm] | several | - | - | -
Butanediol transporter  external | R R 2 3 Butanediol [extracellular space] ⇌ R R 2 3 Butanediol [periplasm] | several | - | - | -
Butanol transport via diffusion (extracellular to periplasm) | Butanol [extracellular space] ⇌ Butanol [periplasm] | several | - | - | -
Benzyl alcohol transport via diffusion (extraorganism to periplasm) | Benzyl alcohol [periplasm] ⇌ Benzyl alcohol [extracellular space] | several | - | - | -
Benzaldehyde transport via diffusion (Extra-organism to periplasm) | Benzaldehyde [periplasm] ⇌ Benzaldehyde [extracellular space] | several | - | - | -
Benzoate transport via diffusion (extracellular to periplasm) | Benzoate [extracellular space] ⇌ Benzoate [periplasm] | several | - | - | -
L Carnosine transport via diffusion  extracellular to periplasm | L-Carnosine [extracellular space] ⇌ L-Carnosine [periplasm] | several | - | - | -
Catechol transport via diffusion  extracellular to periplasm | Catechol [extracellular space] ⇌ Catechol [periplasm] | several | - | - | -
Cellulose export system | Cellulose (n=4 repeating units) [periplasm] → Cellulose (n=4 repeating units) [extracellular space] | several | - | - | -
CHOLS LPAREN ex RPAREN | Choline sulfate [extracellular space] ⇌ Choline sulfate [periplasm] | several | - | - | -
Chorismate transport via diffusion  extracellular to periplasm | Chorismate [extracellular space] ⇌ Chorismate [periplasm] | several | - | - | -
Cinnamic acid transport  diffusion  extra organism | Trans-Cinnamate [extracellular space] ⇌ Trans-Cinnamate [periplasm] | several | - | - | -
Chloramphenicol transport via TolC system | Chloramphenicol [periplasm] + H+ [periplasm] → Chloramphenicol [extracellular space] + H+ [cytosol] | several | - | - | -
Conyferyl alcohol transport via diffusion  extracellular to periplasm | Coniferol [extracellular space] ⇌ Coniferol [periplasm] | several | - | - | -
Co transport via diffusion (extracellular to periplasm) | Carbon monoxide [extracellular space] ⇌ Carbon monoxide [periplasm] | several | - | - | -
Coprogen transport via ton system (extracellular) | Coprogen [extracellular space] + H+ [periplasm] → Coprogen [periplasm] + H+ [cytosol] | several | - | - | -
Creatine transport via diffusion  extracellular to periplasm | Creatine cytosol [extracellular space] ⇌ Creatine cytosol [periplasm] | several | - | - | -
Cromate transport via diffusion (extracellular to periplasm) | Chromate [extracellular space] ⇌ Chromate [periplasm] | several | - | - | -
Creatinine transport via diffusion  extracellular to periplasm | Creatinine [extracellular space] ⇌ Creatinine [periplasm] | several | - | - | -
Cupper transport via ton system  extracellular | Copper [extracellular space] + H+ [periplasm] → Copper [periplasm] + H+ [cytosol] | several | - | - | -
Deoxyadenosine transport via diffusion (extracellular to periplasm) | Deoxyadenosine [extracellular space] ⇌ Deoxyadenosine [periplasm] | several | - | - | -
D arginine transport via diffusion  extracellular to periplasm | D-Arginine [extracellular space] ⇌ D-Arginine [periplasm] | several | - | - | -
D asparagine transport via diffusion  extracellular to periplasm | D Asparagine [extracellular space] ⇌ D Asparagine [periplasm] | several | - | - | -
Deoxycytidine transport via diffusion (extracellular to periplasm) | Deoxycytidine [extracellular space] ⇌ Deoxycytidine [periplasm] | several | - | - | -
Fatty acid (dodecanoate) transport via facilitated irreversible diffusion (extracellular to periplasm) | Dodecanoate (n-C12:0) [extracellular space] → Dodecanoate (n-C12:0) [periplasm] | several | - | - | -
1 4 Diguanidinobutane transport via diffusion  extracellular to periplasm | 1 4 Diguanidinobutane [extracellular space] ⇌ 1 4 Diguanidinobutane [periplasm] | several | - | - | -
D leucine transport via diffusion  extracellular to periplasm | D Leucine [extracellular space] ⇌ D Leucine [periplasm] | several | - | - | -
D lysine transport via diffusion  extracellular to periplasm | D-Lysine [extracellular space] ⇌ D-Lysine [periplasm] | several | - | - | -
Dimethylglycine transport via diffusion  extracellular to periplasm | N,N-Dimethylglycine [extracellular space] ⇌ N,N-Dimethylglycine [periplasm] | several | - | - | -
Dimethyl sulfone transport via diffusion  extracellular to periplasm | Dimethyl sulfone [extracellular space] ⇌ Dimethyl sulfone [periplasm] | several | - | - | -
D ornithine transport via diffusion  extracellular to periplasm | D-Ornithine [extracellular space] ⇌ D-Ornithine [periplasm] | several | - | - | -
Doxorubicin transport via TolC system | Doxorubicin [periplasm] + H+ [periplasm] → Doxorubicin [extracellular space] + H+ [cytosol] | several | - | - | -
D phenylalanine transport via diffusion  extracellular to periplasm | D-phenylalanine [extracellular space] ⇌ D-phenylalanine [periplasm] | several | - | - | -
D proline transport via diffusion  extracellular to periplasm | D-Proline [extracellular space] ⇌ D-Proline [periplasm] | several | - | - | -
D tyrosine transport via diffusion  extracellular to periplasm | D Tyrosine [extracellular space] ⇌ D Tyrosine [periplasm] | several | - | - | -
Deoxyuridine transport via diffusion (extracellular to periplasm) | Deoxyuridine [extracellular space] ⇌ Deoxyuridine [periplasm] | several | - | - | -
D valine transport via diffusion  extracellular to periplasm | D Valine [extracellular space] ⇌ D Valine [periplasm] | several | - | - | -
L ectoine transport via diffusion  extracellular to periplasm | L Ectoine [extracellular space] ⇌ L Ectoine [periplasm] | several | - | - | -
FAD transport, outer membrane | FAD [periplasm] ⇌ FAD [extracellular space] | several | - | - | -
Ferric-dicitrate transport via ton system (extracellular) | Fe(III)dicitrate [extracellular space] + H+ [periplasm] → Fe(III)dicitrate [periplasm] + H+ [cytosol] | several | - | - | -
Ferric 2,3-dihydroxybenzoylserine transport via ton system (extracellular) | Ferric 2,3-dihydroxybenzoylserine [extracellular space] + H+ [periplasm] → Ferric 2,3-dihydroxybenzoylserine [periplasm] + H+ [cytosol] | several | - | - | -
Fe-enterobactin transport via ton system (extracellular) | Fe-enterobactin [extracellular space] + H+ [periplasm] → Fe-enterobactin [periplasm] + H+ [cytosol] | several | - | - | -
Ferroxamine transport via ton system (extracellular) | Generic ferrioxamine-Fe-III [extracellular space] + H+ [periplasm] → Generic ferrioxamine-Fe-III [periplasm] + H+ [cytosol] | several | - | - | -
Ferulate transport via diffusion  extracellular to periplasm | Ferulate [extracellular space] ⇌ Ferulate [periplasm] | several | - | - | -
FMN transport, outer membrane | FMN C17H19N4O9P [periplasm] ⇌ FMN C17H19N4O9P [extracellular space] | several | - | - | -
Fusidic acid transport via TolC system | Fusidic acid [periplasm] + H+ [periplasm] → Fusidic acid [extracellular space] + H+ [cytosol] | several | - | - | -
Gallate outer membrane porin transport | Gallic acid [extracellular space] ⇌ Gallic acid [periplasm] | several | - | - | -
Glutarate transport via diffusion  extracellular to periplasm | Glutarate [extracellular space] ⇌ Glutarate [periplasm] | several | - | - | -
Glycol transport difusion | Glycol [extracellular space] ⇌ Glycol [periplasm] | several | - | - | -
L Glycinylglutamine transport via diffusion  extracellular to periplasm | L glycinylglutamine [extracellular space] ⇌ L glycinylglutamine [periplasm] | several | - | - | -
L Histidinylglycine transport via diffusion  extracellular to periplasm | L glycinylglutamate [extracellular space] ⇌ L glycinylglutamate [periplasm] | several | - | - | -
L Glycinylglycine transport via diffusion  extracellular to periplasm | Glycylglycine [extracellular space] ⇌ Glycylglycine [periplasm] | several | - | - | -
L Glycinylmethionine transport via diffusion  extracellular to periplasm | L Glycinylmethionine [extracellular space] ⇌ L Glycinylmethionine [periplasm] | several | - | - | -
L GlyPhe transport via diffusion  extracellular to periplasm | Glycylphenylalanine [extracellular space] ⇌ Glycylphenylalanine [periplasm] | several | - | - | -
L Glycinylserine transport via diffusion  extracellular to periplasm | L glycinylserine [extracellular space] ⇌ L glycinylserine [periplasm] | several | - | - | -
Guanine transport via diffusion (extracellular to periplasm) | Guanine [extracellular space] ⇌ Guanine [periplasm] | several | - | - | -
Guanidinoacetate transport via diffusion  extracellular to periplasm | Guanidinoacetate [extracellular space] ⇌ Guanidinoacetate [periplasm] | several | - | - | -
Guanidinovaleric acid transport via diffusion  extracellular to periplasm | Delta Guanidinovaleric acid [extracellular space] ⇌ Delta Guanidinovaleric acid [periplasm] | several | - | - | -
S 3 Hydroxyacetylthio acid transport diffusion C40  extracellularperiplasm | 3 Hydroxy 4 acetylthiobutanoic acid [periplasm] ⇌ 3 Hydroxy 4 acetylthiobutanoic acid [extracellular space] | several | - | - | -
Bicarbonate transport via diffusion (extracellular to periplasm) | Bicarbonate [extracellular space] ⇌ Bicarbonate [periplasm] | several | - | - | -
Homocysteine transport  extracellular | L-Homocysteine [extracellular space] ⇌ L-Homocysteine [periplasm] | several | - | - | -
Hexadecanoate transport via facilitated irreversible diffusion (extracellular to periplasm) | Hexadecanoate (n-C16:0) [extracellular space] → Hexadecanoate (n-C16:0) [periplasm] | several | - | - | -
Hexadecenoate transport via facilitated irreversible diffusion (extracellular to periplasm) | Hexadecenoate (n-C16:1) [extracellular space] → Hexadecenoate (n-C16:1) [periplasm] | several | - | - | -
Homogentisate transport via diffusion  extracellular to periplasm | Homogentisate [extracellular space] ⇌ Homogentisate [periplasm] | several | - | - | -
L Histidinylglycine transport via diffusion  extracellular to periplasm | L histidinylglycine [extracellular space] ⇌ L histidinylglycine [periplasm] | several | - | - | -
L Histidinylhistidine transport via diffusion  extracellular to periplasm | L histidinylhistidine [extracellular space] ⇌ L histidinylhistidine [periplasm] | several | - | - | -
4-hydroxyphenylacetate transport via diffusion (extracellular to periplasm) | 4-Hydroxyphenylacetate [extracellular space] ⇌ 4-Hydroxyphenylacetate [periplasm] | several | - | - | -
Heptanoate transport via diffusion  extracellular to periplasm | Heptanoate [extracellular space] → Heptanoate [periplasm] | several | - | - | -
Isobutyrate transport via diffusion (extracellular to periplasm) | Isobutyrate [extracellular space] ⇌ Isobutyrate [periplasm] | several | - | - | -
Indole 3 acetate transport  exterior | Indole 3 acetate [periplasm] ⇌ Indole 3 acetate [extracellular space] | several | - | - | -
Inosine transport via diffusion (extracellular to periplasm) | Inosine [extracellular space] ⇌ Inosine [periplasm] | several | - | - | -
L-cysteate transport via ABC system  (extracellular to periplasm) | L-Cysteate [extracellular space] ⇌ L-Cysteate [periplasm] | several | - | - | -
Leucylleucine transport via diffusion  extracellular to periplasm | Leucylleucine [extracellular space] ⇌ Leucylleucine [periplasm] | several | - | - | -
Linoleic acid  n C182  transport periplasm | Linoleic acid (all cis C18:2) n-6 [extracellular space] → Linoleic acid (all cis C18:2) n-6 [periplasm] | several | - | - | -
Maltohexaose transport via diffusion (extracellular to periplasm) irreversible | Maltohexaose [extracellular space] → Maltohexaose [periplasm] | several | - | - | -
MaltopentaoseMaltotriose transport via diffusion (extracellular to periplasm) irreversible | Maltopentaose [extracellular space] → Maltopentaose [periplasm] | several | - | - | -
Maltotriose transport via diffusion (extracellular to periplasm) irreversible | Maltotriose [extracellular space] → Maltotriose [periplasm] | several | - | - | -
MaltotetraoseMaltotriose transport via diffusion (extracellular to periplasm) irreversible | Maltotetraose [extracellular space] → Maltotetraose [periplasm] | several | - | - | -
MaltoseMaltotriose transport via diffusion (extracellular to periplasm) irreversible | Maltose [extracellular space] → Maltose [periplasm] | several | - | - | -
Cytosine transport in via diffusion | 5-Methylcytosine [extracellular space] ⇌ 5-Methylcytosine [periplasm] | several | - | - | -
1-O-methyl-Beta-D-glucuronate via diffusion (extracellular) | 1-O-methyl-Beta-D-glucuronate [extracellular space] ⇌ 1-O-methyl-Beta-D-glucuronate [periplasm] | several | - | - | -
Myo-inositol phosphate transport via diffusion (extracellular to periplasm) | Myo-Inositol hexakisphosphate [extracellular space] → Myo-Inositol hexakisphosphate [periplasm] | several | - | - | -
M xylene  outer membrane porin transport | M-Xylene [extracellular space] ⇌ M-Xylene [periplasm] | several | - | - | -
Nitrogen exchange, diffusion (extra-organism to periplasm) | Nitrogen [extracellular space] ⇌ Nitrogen [periplasm] | several | - | - | -
Carbamoylputrescine transport via diffusion  extracellular to periplasm | N-Carbamoylputrescine [extracellular space] ⇌ N-Carbamoylputrescine [periplasm] | several | - | - | -
Nonanoate transport via diffusion  extracellular to periplasm | Nonanoate [extracellular space] → Nonanoate [periplasm] | several | - | - | -
Oxo arginine transport via diffusion  extracellular to periplasm | 2-Oxoarginine [extracellular space] ⇌ 2-Oxoarginine [periplasm] | several | - | - | -
Octadecanoate transport via facilitated irreversible diffusion (extracellular to periplasm) | Octadecanoate (n-C18:0) [extracellular space] → Octadecanoate (n-C18:0) [periplasm] | several | - | - | -
Octadecenoate (n-C18:1) transport via facilitated irreversible diffusion (extracellular to periplasm) | Octadecenoate (n-C18:1) [extracellular space] → Octadecenoate (n-C18:1) [periplasm] | several | - | - | -
Oxalate:Formate antiporter (extracellular to periplasm) | Oxalate [extracellular space] ⇌ Oxalate [periplasm] | several | - | - | -
Phenylethanol transport difusion | Phenylethyl alcohol [extracellular space] ⇌ Phenylethyl alcohol [periplasm] | several | - | - | -
Pentasulfonate transport via diffusion  extracellular to periplasm | Pentanesulfonate [extracellular space] ⇌ Pentanesulfonate [periplasm] | several | - | - | -
1  Phenyldecanoic acid transport via diffusion  extracellular to periplasm | 10 Phenyldecanoic acid [extracellular space] → 10 Phenyldecanoic acid [periplasm] | several | - | - | -
7 Phenylheptanoic acid transport via diffusion  extracellular to periplasm | 7 Phenylheptanoic acid [extracellular space] → 7 Phenylheptanoic acid [periplasm] | several | - | - | -
6 Phenylhexanoic transport via diffusion  extracellular to periplasm | 6 Phenylhexanoic acid [extracellular space] → 6 Phenylhexanoic acid [periplasm] | several | - | - | -
9 Phenylnonanoic acid transport via diffusion  extracellular to periplasm | 9 Phenylnonanoic acid [extracellular space] → 9 Phenylnonanoic acid [periplasm] | several | - | - | -
8 Phenyloctanoic acid transport via diffusion  extracellular to periplasm | 8 Phenyloctanoic acid [extracellular space] → 8 Phenyloctanoic acid [periplasm] | several | - | - | -
5 Phenylvaleric acid transport via diffusion  extracellular to periplasm | 5 phenylvaleric acid [extracellular space] → 5 phenylvaleric acid [periplasm] | several | - | - | -
Phenyl pyruvate transport ex    pp | Phenylpyruvate [extracellular space] ⇌ Phenylpyruvate [periplasm] | several | - | - | -
Diphosphate transporter  periplasm | Diphosphate [extracellular space] ⇌ Diphosphate [periplasm] | several | - | - | -
Propanol transport via diffusion (extracellular to periplasm) | 1-Propanol [extracellular space] ⇌ 1-Propanol [periplasm] | several | - | - | -
Pentanoate transport via diffusion (extracellular to periplasm) | Pentanoate [extracellular space] ⇌ Pentanoate [periplasm] | several | - | - | -
6E  Octadec 6 enoic acid transport via facilitated irreversible diffusion  extracellular to periplasm | Petroselaidic acid [extracellular space] → Petroselaidic acid [periplasm] | several | - | - | -
P xylene  outer membrane porin transport | P-methyltoluene [extracellular space] ⇌ P-methyltoluene [periplasm] | several | - | - | -
R 3 Hydroxy acid transport diffusion C100  extracellular to periplasm | 3 hydroxydecanoic acid [periplasm] ⇌ 3 hydroxydecanoic acid [extracellular space] | several | - | - | -
R 3 Hydroxy acid transport diffusion C101  extracellular to periplasm | 3 Hydroxy 4Z decenic acid [periplasm] ⇌ 3 Hydroxy 4Z decenic acid [extracellular space] | several | - | - | -
R 3 Hydroxy acid transport diffusion C120  extracellular to periplasm | 3 Hydroxydodecanoic acid [periplasm] ⇌ 3 Hydroxydodecanoic acid [extracellular space] | several | - | - | -
R 3 Hydroxy acid transport diffusion C121d6  extracellular to periplasm | 3 Hydroxydodecanoic 6 en acid [periplasm] ⇌ 3 Hydroxydodecanoic 6 en acid [extracellular space] | several | - | - | -
R 3 Hydroxy acid transport diffusion C121  extracellularperiplasm | 3 Hydroxydodecanoic 5 en acid [periplasm] ⇌ 3 Hydroxydodecanoic 5 en acid [extracellular space] | several | - | - | -
R 3 Hydroxy acid transport diffusion C140  extracellularperiplasm | 3 Hydroxytetradecanoic acid [periplasm] ⇌ 3 Hydroxytetradecanoic acid [extracellular space] | several | - | - | -
R 3 Hydroxy acid transport diffusion C141d5 extracellularperiplasm | 3 hydroxy 5Z tetradecenic acid [periplasm] ⇌ 3 hydroxy 5Z tetradecenic acid [extracellular space] | several | - | - | -
R 3 Hydroxy acid transport diffusion C141  extracellularperiplasm | 3 hydroxy cis myristol 7 en [periplasm] ⇌ 3 hydroxy cis myristol 7 en [extracellular space] | several | - | - | -
R 3 Hydroxy acid transport diffusion C142  extracellularperiplasm | 3 hydroxy 5Z 8Z tetradecedienic acid [periplasm] ⇌ 3 hydroxy 5Z 8Z tetradecedienic acid [extracellular space] | several | - | - | -
R 3 Hydroxy acid transport diffusion C160  extracellularperiplasm | 3 Hydroxyhexadecanoic acid [periplasm] ⇌ 3 Hydroxyhexadecanoic acid [extracellular space] | several | - | - | -
R 3 Hydroxy acid transport diffusion C40  extracellular to periplasm | (R)-3-Hydroxybutanoate [periplasm] ⇌ (R)-3-Hydroxybutanoate [extracellular space] | several | - | - | -
R 3 Hydroxy acid transport diffusion C50  extracellular to periplasm | 3 Hydroxypentanoic acid [periplasm] ⇌ 3 Hydroxypentanoic acid [extracellular space] | several | - | - | -
R 3 Hydroxy acid transport diffusion C60  extracellular to periplasm | 3 hydroxyhexanoic acid [periplasm] ⇌ 3 hydroxyhexanoic acid [extracellular space] | several | - | - | -
R 3 Hydroxy acid transport diffusion C70  extracellular to periplasm | 3 hydroxyheptanoic acid [periplasm] ⇌ 3 hydroxyheptanoic acid [extracellular space] | several | - | - | -
R 3 Hydroxy acid transport diffusion C80  extracellular to periplasm | 3 hydroxyoctanoic acid [periplasm] ⇌ 3 hydroxyoctanoic acid [extracellular space] | several | - | - | -
R 3 Hydroxy acid transport diffusion C90  extracellular to periplasm | 3 hydroxynonanoic acid [periplasm] ⇌ 3 hydroxynonanoic acid [extracellular space] | several | - | - | -
R 3 Hydroxyphenyl acid transport diffusion C100  extracellularperiplasm | 3 Hydroxy 10 phenyldecanoic acid [periplasm] ⇌ 3 Hydroxy 10 phenyldecanoic acid [extracellular space] | several | - | - | -
R 3 Hydroxyphenyl acid transport diffusion C40  extracellularperiplasm | 3 Hydroxyphenylbutanoic acid [periplasm] ⇌ 3 Hydroxyphenylbutanoic acid [extracellular space] | several | - | - | -
R 3 Hydroxyphenyl acid transport diffusion C50  extracellularperiplasm | 3 Hydroxy 5 phenylpentanoic acic [periplasm] ⇌ 3 Hydroxy 5 phenylpentanoic acic [extracellular space] | several | - | - | -
R 3 Hydroxyphenyl acid transport diffusion C60  extracellularperiplasm | 3 Hydroxy 6 phenylhexanoic acid [periplasm] ⇌ 3 Hydroxy 6 phenylhexanoic acid [extracellular space] | several | - | - | -
R 3 Hydroxyphenyl acid transport diffusion C70  extracellularperiplasm | 3 Hydroxy 7 phenylheptanoic acid [periplasm] ⇌ 3 Hydroxy 7 phenylheptanoic acid [extracellular space] | several | - | - | -
R 3 Hydroxyphenyl acid transport diffusion C80  extracellularperiplasm | 3 Hydroxy 8 phenyloctanoic acid [periplasm] ⇌ 3 Hydroxy 8 phenyloctanoic acid [extracellular space] | several | - | - | -
R 3 Hydroxyphenyl acid transport diffusion C90  extracellularperiplasm | 3 Hydroxy 9 phenylnonanoic acid [periplasm] ⇌ 3 Hydroxy 9 phenylnonanoic acid [extracellular space] | several | - | - | -
R 3 Hydroxyacetylthio acid transport diffusion C40  extracellularperiplasm | 3 Hydroxy 4 acetylthiobutanoic acid [periplasm] ⇌ 3 Hydroxy 4 acetylthiobutanoic acid [extracellular space] | several | - | - | -
R 3 Hydroxyacetylthio acid transport diffusion C60  extracellularperiplasm | 3 Hydroxy 6acetylthiohexanoic acid [periplasm] ⇌ 3 Hydroxy 6acetylthiohexanoic acid [extracellular space] | several | - | - | -
Salmochelin S4 Fe III transport via ton system extracellular | H+ [periplasm] + Salmochelin-S4-Fe-III [extracellular space] → H+ [cytosol] + Salmochelin-S4-Fe-III [periplasm] | several | - | - | -
Siroheme ton dependend transport system  extracellular to periplasm | H+ [periplasm] + Siroheme [extracellular space] → H+ [cytosol] + Siroheme [periplasm] | several | - | - | -
T4HCINNM transport via diffusion  extracellular to periplasm | Trans 4 Hydroxycinnamate [extracellular space] ⇌ Trans 4 Hydroxycinnamate [periplasm] | several | - | - | -
Trinitrotoluene transport via diffusion  extracellular to periplasm  irreversible | 2 4 6 Trinitrotoluene [extracellular space] → 2 4 6 Trinitrotoluene [periplasm] | several | - | - | -
Toluene  outer membrane porin transport | Toluene [extracellular space] ⇌ Toluene [periplasm] | several | - | - | -
Tetradecanoate transport via facilitated irreversible diffusion (extracellular to periplasm) | Tetradecanoate (n-C14:0) [extracellular space] → Tetradecanoate (n-C14:0) [periplasm] | several | - | - | -
Tetradecenoate transport via facilitated irreversible diffusion (extracellular to periplasm) | Tetradecenoate (n-C14:1) [extracellular space] → Tetradecenoate (n-C14:1) [periplasm] | several | - | - | -
Tetracycline transport via TolC system | H+ [periplasm] + Tetracycline [periplasm] → H+ [cytosol] + Tetracycline [extracellular space] | several | - | - | -
Uridine transport via diffusion (extracellular to periplasm) | Uridine [extracellular space] ⇌ Uridine [periplasm] | several | - | - | -
Vacenic acid  transport via  extracellular to periplasm | Vaccenic acid [extracellular space] → Vaccenic acid [periplasm] | several | - | - | -
Vanillin transport via diffusion  extracellular to periplasm | Vanillin [extracellular space] ⇌ Vanillin [periplasm] | several | - | - | -
Vanillate transport via diffusion  extracellular to periplasm | Vanillate [extracellular space] ⇌ Vanillate [periplasm] | several | - | - | -
Novobiocin transport via diffusion (extracellular to periplasm) | Novobiocin [extracellular space] ⇌ Novobiocin [periplasm] | several | - | - | -
Novobiocin transport via TolC system | H+ [periplasm] + Novobiocin [periplasm] → H+ [cytosol] + Novobiocin [extracellular space] | several | - | - | -
Protoheme transport irreversible out via diffusion (periplasm to extracellular) | Protoheme [periplasm] → Protoheme [extracellular space] | several | - | - | -
Heme ton dependend transport system  extracellular to periplasm | H+ [periplasm] + Protoheme [extracellular space] → H+ [cytosol] + Protoheme [periplasm] | several | - | - | -

Subsystem: Transport, Outer Membrane